Starch and sucrose metabolism in Adlercreutzia mucosicola
Subsystem of 580026.0 (lanl/friendlyNets), a genome-scale metabolic model of Adlercreutzia mucosicola. It holds 3 reactions and 1 gene.
The model file names no subsystems; reactions are grouped by the subsystem or pathway that their identifiers have in BiGG, VMH, KEGG or MetaCyc, so a group may be only a fragment of its pathway.

- Amylotriose + Maltose <-> D-Glucose + Maltotetraose in the cytosol. Amylomaltase (maltotriose) (EC 2.4.1.25, 2.4.1.8, 3.2.1.20), encoded by WP_257483083.1.
- Maltose + Maltotetraose <-> Maltopentaose + D-Glucose in the cytosol. Amylomaltase (maltotetraose) (EC 2.4.1.25, 2.4.1.8, 3.2.1.20), encoded by WP_257483083.1.
- Maltose + Maltopentaose <-> Maltohexaose + D-Glucose in the cytosol. Amylomaltase (maltopentaose) (EC 2.4.1.25, 2.4.1.8, 3.2.1.20), encoded by WP_257483083.1.